A KEGG organism pathway
Organism: Nostoc sp. PCC 7524 (Prokaryotes > Bacteria > Cyanobacteriota > Nostoc)
Derived from the reference map by orthology, which does not show that the pathway is active here.

Reactions
- 5-Oxopentanoate <=> Glutarate. 5-Oxopentanoate + NAD+ + H2O <=> Glutarate + NADH + H+ (R02401, EC 1.2.1.20). Catalysed by succinate-semialdehyde dehydrogenase / glutarate-semialdehyde dehydrogenase: Nos7524_3134.
- Enzyme N6-(dihydrolipoyl)lysine => Enzyme N6-(lipoyl)lysine. Enzyme N6-(dihydrolipoyl)lysine + NAD+ <=> Enzyme N6-(lipoyl)lysine + NADH + H+ (R07618, EC 1.8.1.4). Catalysed by dihydrolipoyl dehydrogenase: Nos7524_3529.
- 4-Trimethylammoniobutanal => 4-Trimethylammoniobutanoate. 4-Trimethylammoniobutanal + NAD+ + H2O <=> 4-Trimethylammoniobutanoate + NADH + H+ (R03283, EC 1.2.1.3). Catalysed by aldehyde dehydrogenase (NAD+): Nos7524_1322, Nos7524_1599.

Name of this pathway: Lysine degradation - Nostoc sp. PCC 7524
KEGG pathway nop00310
Class: Metabolism > Amino acid metabolism
